Pathway: alpha-Linolenic acid metabolism - Salmonella enterica subsp. enterica serovar Enteritidis EC20090531
KEGG pathway senq00592
Organism: Salmonella enterica subsp. enterica serovar Enteritidis EC20090531 (Prokaryotes > Bacteria > Enterobacteria > Salmonella)
The steps and any description are KEGG's general ones. This genome's genes are matched to them by orthology.
Class: Metabolism > Lipid metabolism

Reactions
3-Oxo-OPC8-CoA => OPC6-CoA. OPC6-CoA + Acetyl-CoA <=> CoA + 3-Oxo-OPC8-CoA (R07891, EC 2.3.1.16). Catalysed by acetyl-CoA acyltransferase: fadI (AU40_13430), fadA (AU40_21780).
3-Oxo-OPC6-CoA => OPC4-CoA. OPC4-CoA + Acetyl-CoA <=> CoA + 3-Oxo-OPC6-CoA (R07895, EC 2.3.1.16). Catalysed by acetyl-CoA acyltransferase: fadI, fadA.
3-Oxo-OPC4-CoA => (+)-7-Isojasmonic acid CoA. (+)-7-Isojasmonic acid CoA + Acetyl-CoA <=> CoA + 3-Oxo-OPC4-CoA (R07899, EC 2.3.1.16). Catalysed by acetyl-CoA acyltransferase: fadI, fadA.
Phosphatidylcholine => (9Z,12Z,15Z)-Octadecatrienoic acid. Phosphatidylcholine + H2O <=> 1-Acyl-sn-glycero-3-phosphocholine + (9Z,12Z,15Z)-Octadecatrienoic acid (R07859, EC 3.1.1.4). Catalysed by phospholipase A1/A2: AU40_21645.
Phosphatidylcholine => (9Z,12Z,15Z)-Octadecatrienoic acid. Phosphatidylcholine + H2O <=> 2-Acyl-sn-glycero-3-phosphocholine + (9Z,12Z,15Z)-Octadecatrienoic acid (R07860, EC 3.1.1.32). Catalysed by phospholipase A1/A2: AU40_21645.
